De Novo Triacylglycerol Biosynthesis TG(18:0/20:4(8Z,11Z,14Z,17Z)/24:1(15Z)) (SMP0066041, PW067051)

Organism: Mus musculus
Category: Metabolic

Steps:
1. NADH + Dihydroxyacetone phosphate + Hydrogen Ion => NAD + Glycerol 3-phosphate; catalyst: Glycerol-3-phosphate dehydrogenase [NAD(+)], cytoplasmic (Gpd1)
2. Stearoyl-CoA + Glycerol 3-phosphate => Coenzyme A + LPA(18:0/0:0); catalyst: Glycerol-3-phosphate acyltransferase 1, mitochondrial (Gpam)
3. Transport: LPA(18:0/0:0) [Mitochondrial Outer Membrane] => LPA(18:0/0:0) [Endoplasmic Reticulum Membrane]
4. LPA(18:0/0:0) + Eicosatetraenoyl-CoA => Coenzyme A + PA(18:0/20:4(8Z,11Z,14Z,17Z)); catalyst: 1-acyl-sn-glycerol-3-phosphate acyltransferase beta (Agpat2)
5. Water + PA(18:0/20:4(8Z,11Z,14Z,17Z)) => DG(18:0/20:4(8Z,11Z,14Z,17Z)/0:0) + Phosphate; catalyst: Phosphatidate phosphatase LPIN1 (Lpin1)
6. DG(18:0/20:4(8Z,11Z,14Z,17Z)/0:0) + Nervonoyl-CoA => Coenzyme A + TG(18:0/20:4(8Z,11Z,14Z,17Z)/24:1(15Z)); catalyst: Diacylglycerol O-acyltransferase 1 (Dgat1)

Linked pathways:
Glycolysis via Dihydroxyacetone phosphate

Proteins:
Diacylglycerol O-acyltransferase 1 (Dgat1, Q9Z2A7); Glycerol-3-phosphate acyltransferase 1, mitochondrial (Gpam, Q61586); Phosphatidate phosphatase LPIN1 (Lpin1, Q91ZP3); 1-acyl-sn-glycerol-3-phosphate acyltransferase beta (Agpat2, Q8K3K7); Glycerol-3-phosphate dehydrogenase [NAD(+)], cytoplasmic (Gpd1, P13707)

Metabolites:
Coenzyme A; DG(18:0/20:4(8Z,11Z,14Z,17Z)/0:0); Dihydroxyacetone phosphate; Eicosatetraenoyl-CoA; Glycerol 3-phosphate; Hydrogen Ion; LPA(18:0/0:0); NAD; NADH; Nervonoyl-CoA; PA(18:0/20:4(8Z,11Z,14Z,17Z)); Phosphate; Stearoyl-CoA; TG(18:0/20:4(8Z,11Z,14Z,17Z)/24:1(15Z)); Water

Description:
A triglyceride (TG, triacylglycerol, TAG, or triacylglyceride) is an ester derived from glycerol and three fatty acids. Triglycerides are the main constituents of body fat in humans and other animals, as well as vegetable fat. They are also present in the blood to enable the bidirectional transference of adipose fat and blood glucose from the liver, and are a major component of human skin oils (Wikipedia). De novo biosynthesis of triglycerides is also known as the phosphatidic acid pathway, and it is mainly associated with the liver and adipose tissue. All membrane-localized enzymes are coloured dark green in the image. First, dihydroxyacetone phosphate (or glycerone phosphate) from glycolysis is used by the cytosolic enzyme glycerol-3-phosphate dehydrogenase [NAD(+)] to synthesize sn-glycerol 3-phosphate. Second, the mitochondrial outer membrane enzyme glycerol-3-phosphate acyltransferase esterifies an acyl-group to the sn-1 position of sn-glycerol 3-phosphate to form 1-acyl-sn-glycerol 3-phosphate (lysophosphatidic acid or LPA). The next three steps are localized to the endoplasmic reticulum membrane. The enzyme 1-acyl-sn-glycerol-3-phosphate acyltransferase converts LPA into phosphatidic acid (1,2-diacyl-sn-glycerol 3-phosphate) by esterifying an acyl-group to the sn-2 position of the glycerol backbone. Next, magnesium-dependent phosphatidate phosphatase catalyzes the conversion of phosphatidic acid into diacylglycerol. Last, the enzyme diacylglycerol O-acyltransferase synthesizes triacylglycerol from diacylglycerol and a fatty acyl-CoA.